Metabolic pathways - Pampinifervens diazotrophicum (part 1 of 3)
KEGG pathway pdiz01100
Organism: Pampinifervens diazotrophicum (Prokaryotes > Bacteria > Aquificota > Pampinifervens)
Genes are placed on KEGG's reference pathway by orthology. The organism may not use every step.
Only part of this genome's gene assignments is listed here.
Class: Pathway map

Valine/isoleucine biosynthesis, pyruvate => valine / 2-oxobutanoate => isoleucine (module M00019, complete in this genome):
1) Pyruvate <=> (S)-2-Acetolactate. (S)-2-Acetolactate + CO2 <=> 2 Pyruvate (R00226, EC 2.2.1.6). Catalysed by acetolactate synthase I/III small subunit: ilvN (IAE16_06085).
2) (S)-2-Acetolactate <=> 3-Hydroxy-3-methyl-2-oxobutanoic acid (R05071, EC 1.1.1.86). Catalysed by ketol-acid reductoisomerase: ilvC (IAE16_00395).
3) 3-Hydroxy-3-methyl-2-oxobutanoic acid => (R)-2,3-Dihydroxy-3-methylbutanoate. (R)-2,3-Dihydroxy-3-methylbutanoate + NADP+ <=> 3-Hydroxy-3-methyl-2-oxobutanoic acid + NADPH + H+ (R04440, EC 1.1.1.86). Catalysed by ketol-acid reductoisomerase: ilvC.
* Alternative to steps 2-3: (S)-2-Acetolactate => (R)-2,3-Dihydroxy-3-methylbutanoate. (R)-2,3-Dihydroxy-3-methylbutanoate + NADP+ <=> (S)-2-Acetolactate + NADPH + H+ (R04439, EC 1.1.1.86). Catalysed by ketol-acid reductoisomerase: ilvC.
4) (R)-2,3-Dihydroxy-3-methylbutanoate <=> 3-Methyl-2-oxobutanoic acid. (R)-2,3-Dihydroxy-3-methylbutanoate <=> 3-Methyl-2-oxobutanoic acid + H2O (R04441, EC 4.2.1.9). Catalysed by dihydroxy-acid dehydratase: ilvD (IAE16_00945).
5) 3-Methyl-2-oxobutanoic acid <=> L-Valine. L-Valine + 2-Oxoglutarate <=> 3-Methyl-2-oxobutanoic acid + L-Glutamate (R01214, EC 2.6.1.42). Catalysed by branched-chain amino acid aminotransferase: ilvE (IAE16_02430).
6) New starting compound: 2-Oxobutanoate <=> (S)-2-Aceto-2-hydroxybutanoate. Pyruvate + 2-Oxobutanoate <=> (S)-2-Aceto-2-hydroxybutanoate + CO2 (R08648, EC 2.2.1.6). Catalysed by acetolactate synthase I/III small subunit: ilvN.
7) (S)-2-Aceto-2-hydroxybutanoate <=> (R)-3-Hydroxy-3-methyl-2-oxopentanoate (R05069, EC 1.1.1.86). Catalysed by ketol-acid reductoisomerase: ilvC.
8) (R)-3-Hydroxy-3-methyl-2-oxopentanoate => (R)-2,3-Dihydroxy-3-methylpentanoate. (R)-2,3-Dihydroxy-3-methylpentanoate + NADP+ <=> (R)-3-Hydroxy-3-methyl-2-oxopentanoate + NADPH + H+ (R05068, EC 1.1.1.86). Catalysed by ketol-acid reductoisomerase: ilvC.
9) (R)-2,3-Dihydroxy-3-methylpentanoate <=> (S)-3-Methyl-2-oxopentanoic acid. (R)-2,3-Dihydroxy-3-methylpentanoate <=> (S)-3-Methyl-2-oxopentanoic acid + H2O (R05070, EC 4.2.1.9). Catalysed by dihydroxy-acid dehydratase: ilvD.
10) (S)-3-Methyl-2-oxopentanoic acid <=> L-Isoleucine. L-Isoleucine + 2-Oxoglutarate <=> (S)-3-Methyl-2-oxopentanoic acid + L-Glutamate (R02199, EC 2.6.1.42). Catalysed by branched-chain amino acid aminotransferase: ilvE.

Lysine biosynthesis, DAP aminotransferase pathway, aspartate => lysine (module M00527, complete in this genome):
1) L-Aspartate <=> 4-Phospho-L-aspartate. ATP + L-Aspartate <=> ADP + 4-Phospho-L-aspartate (R00480, EC 2.7.2.4). Catalysed by aspartate kinase: IAE16_09470.
2) 4-Phospho-L-aspartate <=> L-Aspartate 4-semialdehyde. L-Aspartate 4-semialdehyde + Orthophosphate + NADP+ <=> 4-Phospho-L-aspartate + NADPH + H+ (R02291, EC 1.2.1.11). Catalysed by aspartate-semialdehyde dehydrogenase: asd (IAE16_04820).
3) L-Aspartate 4-semialdehyde <=> (2S,4S)-4-Hydroxy-2,3,4,5-tetrahydrodipicolinate. L-Aspartate 4-semialdehyde + Pyruvate <=> (2S,4S)-4-Hydroxy-2,3,4,5-tetrahydrodipicolinate + H2O (R10147, EC 4.3.3.7). Catalysed by 4-hydroxy-tetrahydrodipicolinate synthase: dapA (IAE16_09415).
4) (2S,4S)-4-Hydroxy-2,3,4,5-tetrahydrodipicolinate <=> 2,3,4,5-Tetrahydrodipicolinate. 2,3,4,5-Tetrahydrodipicolinate + NAD+ + H2O <=> (2S,4S)-4-Hydroxy-2,3,4,5-tetrahydrodipicolinate + NADH + H+ (R04198, EC 1.17.1.8). Catalysed by 4-hydroxy-tetrahydrodipicolinate reductase: dapB (IAE16_05915). Alternatively: 2,3,4,5-Tetrahydrodipicolinate + NADP+ + H2O <=> (2S,4S)-4-Hydroxy-2,3,4,5-tetrahydrodipicolinate + NADPH + H+ (R04199, EC 1.17.1.8). Catalysed by 4-hydroxy-tetrahydrodipicolinate reductase: dapB.
5) 2,3,4,5-Tetrahydrodipicolinate <=> LL-2,6-Diaminoheptanedioate. Reaction R07613.
6) LL-2,6-Diaminoheptanedioate <=> meso-2,6-Diaminoheptanedioate (R02735, EC 5.1.1.7). Catalysed by diaminopimelate epimerase: dapF (IAE16_09235).
7) meso-2,6-Diaminoheptanedioate <=> L-Lysine. meso-2,6-Diaminoheptanedioate <=> L-Lysine + CO2 (R00451, EC 4.1.1.20). Catalysed by diaminopimelate decarboxylase: lysA (IAE16_08855).

De novo purine biosynthesis, PRPP + glutamine => IMP (module M00048, complete in this genome):
1) 5-Phospho-alpha-D-ribose 1-diphosphate + L-Glutamine <=> 5-Phosphoribosylamine. 5-Phosphoribosylamine + Diphosphate + L-Glutamate <=> L-Glutamine + 5-Phospho-alpha-D-ribose 1-diphosphate + H2O (R01072, EC 2.4.2.14). Catalysed by amidophosphoribosyltransferase: purF (IAE16_06140).
2) 5-Phosphoribosylamine <=> 5'-Phosphoribosylglycinamide. Reaction R04144.
3) 5'-Phosphoribosylglycinamide <=> 5'-Phosphoribosyl-N-formylglycinamide. 10-Formyltetrahydrofolate + 5'-Phosphoribosylglycinamide <=> Tetrahydrofolate + 5'-Phosphoribosyl-N-formylglycinamide (R04325, EC 2.1.2.2). Catalysed by phosphoribosylglycinamide formyltransferase 1: purN (IAE16_03595).
4) 5'-Phosphoribosyl-N-formylglycinamide <=> 2-(Formamido)-N1-(5'-phosphoribosyl)acetamidine. ATP + 5'-Phosphoribosyl-N-formylglycinamide + L-Glutamine + H2O <=> ADP + Orthophosphate + 2-(Formamido)-N1-(5'-phosphoribosyl)acetamidine + L-Glutamate (R04463, EC 6.3.5.3). Catalysed by phosphoribosylformylglycinamidine synthase subunit PurS: purS (IAE16_09020); phosphoribosylformylglycinamidine synthase subunit PurQ / glutaminase: purQ (IAE16_09015); phosphoribosylformylglycinamidine synthase subunit PurL: purL (IAE16_05110).
5) 2-(Formamido)-N1-(5'-phosphoribosyl)acetamidine <=> Aminoimidazole ribotide. ATP + 2-(Formamido)-N1-(5'-phosphoribosyl)acetamidine <=> ADP + Orthophosphate + Aminoimidazole ribotide (R04208, EC 6.3.3.1). Catalysed by phosphoribosylformylglycinamidine cyclo-ligase: purM (IAE16_08920).
6) Aminoimidazole ribotide <=> 5-Carboxyamino-1-(5-phospho-D-ribosyl)imidazole. Reaction R07404.
7) 5-Carboxyamino-1-(5-phospho-D-ribosyl)imidazole <=> 1-(5-Phospho-D-ribosyl)-5-amino-4-imidazolecarboxylate. Reaction R07405.
8) 1-(5-Phospho-D-ribosyl)-5-amino-4-imidazolecarboxylate <=> 1-(5'-Phosphoribosyl)-5-amino-4-(N-succinocarboxamide)-imidazole. Reaction R04591.
9) 1-(5'-Phosphoribosyl)-5-amino-4-(N-succinocarboxamide)-imidazole <=> 1-(5'-Phosphoribosyl)-5-amino-4-imidazolecarboxamide. 1-(5'-Phosphoribosyl)-5-amino-4-(N-succinocarboxamide)-imidazole <=> Fumarate + 1-(5'-Phosphoribosyl)-5-amino-4-imidazolecarboxamide (R04559, EC 4.3.2.2). Catalysed by adenylosuccinate lyase: purB (IAE16_06445).
10) 1-(5'-Phosphoribosyl)-5-amino-4-imidazolecarboxamide <=> 1-(5'-Phosphoribosyl)-5-formamido-4-imidazolecarboxamide. 10-Formyltetrahydrofolate + 1-(5'-Phosphoribosyl)-5-amino-4-imidazolecarboxamide <=> Tetrahydrofolate + 1-(5'-Phosphoribosyl)-5-formamido-4-imidazolecarboxamide (R04560, EC 2.1.2.3). Catalysed by phosphoribosylaminoimidazolecarboxamide formyltransferase / IMP cyclohydrolase: purH (IAE16_08845).
11) 1-(5'-Phosphoribosyl)-5-formamido-4-imidazolecarboxamide <=> IMP. IMP + H2O <=> 1-(5'-Phosphoribosyl)-5-formamido-4-imidazolecarboxamide (R01127, EC 3.5.4.10). Catalysed by phosphoribosylaminoimidazolecarboxamide formyltransferase / IMP cyclohydrolase: purH.

PreQ1 biosynthesis, GTP => 7-Aminomethyl-7-deazaguanine (module M00988, complete in this genome):
1) GTP <=> Formamidopyrimidine nucleoside triphosphate. GTP + H2O <=> Formamidopyrimidine nucleoside triphosphate (R00428, EC 3.5.4.16). Catalysed by GTP cyclohydrolase IA: folE (IAE16_06195).
2) Formamidopyrimidine nucleoside triphosphate <=> 2,5-Diaminopyrimidine nucleoside triphosphate. Formamidopyrimidine nucleoside triphosphate + H2O <=> 2,5-Diaminopyrimidine nucleoside triphosphate + Formate (R05046, EC 3.5.4.16). Catalysed by GTP cyclohydrolase IA: folE.
3) 2,5-Diaminopyrimidine nucleoside triphosphate <=> 2,5-Diamino-6-(5'-triphosphoryl-3',4'-trihydroxy-2'-oxopentyl)-amino-4-oxopyrimidine (R05048, EC 3.5.4.16). Catalysed by GTP cyclohydrolase IA: folE.
4) 2,5-Diamino-6-(5'-triphosphoryl-3',4'-trihydroxy-2'-oxopentyl)-amino-4-oxopyrimidine <=> 7,8-Dihydroneopterin 3'-triphosphate. 7,8-Dihydroneopterin 3'-triphosphate + H2O <=> 2,5-Diamino-6-(5'-triphosphoryl-3',4'-trihydroxy-2'-oxopentyl)-amino-4-oxopyrimidine (R04639, EC 3.5.4.16). Catalysed by GTP cyclohydrolase IA: folE.
5) 7,8-Dihydroneopterin 3'-triphosphate <=> 6-Carboxy-5,6,7,8-tetrahydropterin. Reaction R09959.
6) 6-Carboxy-5,6,7,8-tetrahydropterin <=> 7-Carboxy-7-carbaguanine. Reaction R10002.
7) 7-Carboxy-7-carbaguanine <=> 7-Cyano-7-carbaguanine. 2 ATP + Ammonia + 7-Carboxy-7-carbaguanine <=> 2 AMP + 2 Diphosphate + 7-Cyano-7-carbaguanine (R09978, EC 6.3.4.20). Catalysed by 7-cyano-7-deazaguanine synthase: IAE16_02055.
8) 7-Cyano-7-carbaguanine <=> 7-Aminomethyl-7-carbaguanine. 7-Aminomethyl-7-carbaguanine + 2 NADP+ <=> 7-Cyano-7-carbaguanine + 2 NADPH + 2 H+ (R07605, EC 1.7.1.13). Catalysed by 7-cyano-7-deazaguanine reductase: queF (IAE16_05380).

Biotin biosynthesis, pimeloyl-ACP/CoA => biotin (module M00123, complete in this genome):
1) Pimeloyl-[acyl-carrier protein] <=> 8-Amino-7-oxononanoate. Pimeloyl-[acyl-carrier protein] + L-Alanine <=> 8-Amino-7-oxononanoate + Acyl-carrier protein + CO2 (R10124, EC 2.3.1.47). Catalysed by 8-amino-7-oxononanoate synthase: bioF (IAE16_08955).
2) New starting compound: Pimeloyl-CoA <=> 8-Amino-7-oxononanoate. Pimeloyl-CoA + L-Alanine <=> 8-Amino-7-oxononanoate + CoA + CO2 (R03210, EC 2.3.1.47). Catalysed by 8-amino-7-oxononanoate synthase: bioF.
3) 8-Amino-7-oxononanoate <=> 7,8-Diaminononanoate. S-Adenosyl-L-methionine + 8-Amino-7-oxononanoate <=> S-Adenosyl-4-methylthio-2-oxobutanoate + 7,8-Diaminononanoate (R03231, EC 2.6.1.62). Catalysed by adenosylmethionine---8-amino-7-oxononanoate aminotransferase: bioA (IAE16_09585).
4) 7,8-Diaminononanoate <=> Dethiobiotin. ATP + 7,8-Diaminononanoate + CO2 <=> ADP + Orthophosphate + Dethiobiotin (R03182, EC 6.3.3.3). Catalysed by dethiobiotin synthetase: bioD (IAE16_02065).
5) Dethiobiotin <=> Biotin. Dethiobiotin + Sulfur donor + 2 S-Adenosyl-L-methionine + 2 e- + 2 H+ <=> Biotin + 2 L-Methionine + 2 5'-Deoxyadenosine (R01078, EC 2.8.1.6). Catalysed by biotin synthase: bioB (IAE16_08270).

Pyrimidine deoxyribonucleotide biosynthesis, UDP => dTTP (module M00938, complete in this genome):
1) UDP <=> dUDP. Reaction R02018.
2) dUDP <=> dUTP. ATP + dUDP <=> ADP + dUTP (R02331, EC 2.7.4.6). Catalysed by nucleoside-diphosphate kinase: ndk (IAE16_03855).
3) dUTP <=> dUMP. dUTP + H2O <=> dUMP + Diphosphate (R02100, EC 3.6.1.23). Catalysed by dUTP diphosphatase: dut (IAE16_02815).
4) dUMP <=> dTMP. 5,10-Methylenetetrahydrofolate + dUMP + NADPH + H+ <=> Tetrahydrofolate + dTMP + NADP+ (R06613, EC 2.1.1.148). Catalysed by thymidylate synthase (FAD): thyX (IAE16_01015).
5) dTMP <=> dTDP. ATP + dTMP <=> ADP + dTDP (R02094, EC 2.7.4.9). Catalysed by dTMP kinase: tmk (IAE16_01365).
6) dTDP <=> dTTP. ATP + dTDP <=> ADP + dTTP (R02093, EC 2.7.4.6). Catalysed by nucleoside-diphosphate kinase: ndk.

Adenine ribonucleotide biosynthesis, IMP => ADP,ATP (module M00049, complete in this genome):
1) IMP <=> N6-(1,2-Dicarboxyethyl)-AMP. GTP + IMP + L-Aspartate <=> GDP + Orthophosphate + N6-(1,2-Dicarboxyethyl)-AMP (R01135, EC 6.3.4.4). Catalysed by adenylosuccinate synthase: IAE16_04615.
2) N6-(1,2-Dicarboxyethyl)-AMP <=> AMP. N6-(1,2-Dicarboxyethyl)-AMP <=> Fumarate + AMP (R01083, EC 4.3.2.2). Catalysed by adenylosuccinate lyase: purB.
3) AMP <=> ADP. ATP + AMP <=> 2 ADP (R00127, EC 2.7.4.3). Catalysed by adenylate kinase: IAE16_01700.
4) ADP <=> ATP. ATP + NDP <=> ADP + Nucleoside triphosphate (R00331, EC 2.7.4.6). Catalysed by nucleoside-diphosphate kinase: ndk.

Pentose phosphate pathway, non-oxidative phase, fructose-6P => ribose-5P (module M00007, complete in this genome):
1) D-Fructose 6-phosphate + D-Glyceraldehyde 3-phosphate <=> D-Erythrose 4-phosphate + D-Xylulose 5-phosphate (R01067, EC 2.2.1.1). Catalysed by transketolase: tkt (IAE16_05405).
2) D-Erythrose 4-phosphate + D-Fructose 6-phosphate <=> Sedoheptulose 7-phosphate + D-Glyceraldehyde 3-phosphate. Sedoheptulose 7-phosphate + D-Glyceraldehyde 3-phosphate <=> D-Erythrose 4-phosphate + D-Fructose 6-phosphate (R08575, EC 2.2.1.2). Catalysed by transaldolase: fsa (IAE16_01870).
3) Sedoheptulose 7-phosphate + D-Glyceraldehyde 3-phosphate <=> D-Ribose 5-phosphate + D-Xylulose 5-phosphate (R01641, EC 2.2.1.1). Catalysed by transketolase: tkt.
4) D-Xylulose 5-phosphate <=> D-Ribulose 5-phosphate. Reaction R01529.
5) D-Ribulose 5-phosphate <=> D-Ribose 5-phosphate. D-Ribose 5-phosphate <=> D-Ribulose 5-phosphate (R01056, EC 5.3.1.6). Catalysed by ribose 5-phosphate isomerase B: rpiB (IAE16_03820).

Leucine biosynthesis, 2-oxoisovalerate => 2-oxoisocaproate (module M00432, complete in this genome):
1) 3-Methyl-2-oxobutanoic acid + Acetyl-CoA <=> alpha-Isopropylmalate. alpha-Isopropylmalate + CoA <=> Acetyl-CoA + 3-Methyl-2-oxobutanoic acid + H2O (R01213, EC 2.3.3.13). Catalysed by 2-isopropylmalate synthase: leuA (IAE16_03565), cimA (IAE16_04280).
2) alpha-Isopropylmalate => (2R,3S)-3-Isopropylmalate. alpha-Isopropylmalate <=> 2-Isopropylmaleate + H2O (R03968, EC 4.2.1.33). Catalysed by 3-isopropylmalate/(R)-2-methylmalate dehydratase large subunit: leuC (IAE16_02455); 3-isopropylmalate/(R)-2-methylmalate dehydratase small subunit: leuD (IAE16_05295). Then: (2R,3S)-3-Isopropylmalate <=> 2-Isopropylmaleate + H2O (R04001, EC 4.2.1.33). Catalysed by 3-isopropylmalate/(R)-2-methylmalate dehydratase large subunit: leuC; 3-isopropylmalate/(R)-2-methylmalate dehydratase small subunit: leuD.
3) (2R,3S)-3-Isopropylmalate <=> 4-Methyl-2-oxopentanoate. (2R,3S)-3-Isopropylmalate + NAD+ <=> (2S)-2-Isopropyl-3-oxosuccinate + NADH + H+ (R04426, EC 1.1.1.85). Catalysed by 3-isopropylmalate dehydrogenase: leuB (IAE16_01385). Then: 4-Methyl-2-oxopentanoate + CO2 <=> (2S)-2-Isopropyl-3-oxosuccinate (R01652). Non-enzymatic.

Tryptophan biosynthesis, chorismate => tryptophan (module M00023, complete in this genome):
1) Chorismate <=> Anthranilate. Chorismate + Ammonia <=> Anthranilate + Pyruvate + H2O (R00985, EC 4.1.3.27). Catalysed by anthranilate synthase component I: trpE (IAE16_09255). Alternatively: Chorismate + L-Glutamine <=> Anthranilate + Pyruvate + L-Glutamate (R00986, EC 4.1.3.27). Catalysed by anthranilate synthase component I: trpE.
2) Anthranilate <=> N-(5-Phospho-D-ribosyl)anthranilate. Reaction R01073.
3) N-(5-Phospho-D-ribosyl)anthranilate <=> 1-(2-Carboxyphenylamino)-1-deoxy-D-ribulose 5-phosphate. Reaction R03509.
4) 1-(2-Carboxyphenylamino)-1-deoxy-D-ribulose 5-phosphate <=> Indoleglycerol phosphate. Reaction R03508.
5) Indoleglycerol phosphate <=> L-Tryptophan. L-Serine + Indoleglycerol phosphate <=> L-Tryptophan + D-Glyceraldehyde 3-phosphate + H2O (R02722, EC 4.2.1.20). Catalysed by tryptophan synthase alpha chain: trpA (IAE16_02000); tryptophan synthase beta chain: IAE16_02890.

Ornithine biosynthesis, glutamate => ornithine (module M00028, complete in this genome):
1) L-Glutamate <=> N-Acetyl-L-glutamate. Reaction R00259.
2) N-Acetyl-L-glutamate <=> N-Acetyl-L-glutamate 5-phosphate. ATP + N-Acetyl-L-glutamate <=> ADP + N-Acetyl-L-glutamate 5-phosphate (R02649, EC 2.7.2.8). Catalysed by acetylglutamate kinase: argB (IAE16_00200).
3) N-Acetyl-L-glutamate 5-phosphate <=> N-Acetyl-L-glutamate 5-semialdehyde. N-Acetyl-L-glutamate 5-semialdehyde + Orthophosphate + NADP+ <=> N-Acetyl-L-glutamate 5-phosphate + NADPH + H+ (R03443, EC 1.2.1.38). Catalysed by N-acetyl-gamma-glutamyl-phosphate reductase: argC (IAE16_02220).
4) N-Acetyl-L-glutamate 5-semialdehyde <=> N-Acetylornithine. N-Acetylornithine + 2-Oxoglutarate <=> N-Acetyl-L-glutamate 5-semialdehyde + L-Glutamate (R02283, EC 2.6.1.11). Catalysed by acetylornithine/N-succinyldiaminopimelate aminotransferase: IAE16_04585.
5) N-Acetylornithine <=> L-Ornithine. Reaction R00669 or R02282.

CMP-KDO biosynthesis, ribulose-5P => CMP-KDO (module M00063, complete in this genome):
1) D-Ribulose 5-phosphate <=> D-Arabinose 5-phosphate. Reaction R01530.
2) D-Arabinose 5-phosphate <=> 3-Deoxy-D-manno-octulosonate 8-phosphate. 3-Deoxy-D-manno-octulosonate 8-phosphate + Orthophosphate <=> Phosphoenolpyruvate + D-Arabinose 5-phosphate + H2O (R03254, EC 2.5.1.55). Catalysed by 2-dehydro-3-deoxyphosphooctonate aldolase (KDO 8-P synthase): kdsA (IAE16_06135).
3) 3-Deoxy-D-manno-octulosonate 8-phosphate <=> 3-Deoxy-D-manno-octulosonate. Reaction R03350.
4) 3-Deoxy-D-manno-octulosonate <=> CMP-3-deoxy-D-manno-octulosonate. CTP + 3-Deoxy-D-manno-octulosonate <=> Diphosphate + CMP-3-deoxy-D-manno-octulosonate (R03351, EC 2.7.7.38). Catalysed by 3-deoxy-manno-octulosonate cytidylyltransferase (CMP-KDO synthetase): kdsB (IAE16_04260).

UDP-Galf biosynthesis, UDP-Glc => UDP-Galf (module M01004, complete in this genome):
1) UDP-glucose <=> UDP-alpha-D-galactose (R00291, EC 5.1.3.2). Catalysed by UDP-glucose 4-epimerase: galE (IAE16_01830).
2) UDP-alpha-D-galactose <=> UDP-alpha-D-galactofuranose (R00505, EC 5.4.99.9). Catalysed by UDP-galactopyranose mutase: IAE16_07860.

Pentose phosphate pathway (Pentose phosphate cycle) (module M00004, partly present):
1) beta-D-Glucose 6-phosphate <=> D-Glucono-1,5-lactone 6-phosphate. beta-D-Glucose 6-phosphate + NADP+ <=> D-Glucono-1,5-lactone 6-phosphate + NADPH + H+ (R02736, EC 1.1.1.363, 1.1.1.49). Catalysed by glucose-6-phosphate 1-dehydrogenase: zwf (IAE16_05040). Alternatively: beta-D-Glucose 6-phosphate + NAD+ <=> D-Glucono-1,5-lactone 6-phosphate + NADH + H+ (R10907, EC 1.1.1.363). Catalysed by glucose-6-phosphate 1-dehydrogenase: zwf.
2) D-Glucono-1,5-lactone 6-phosphate <=> 6-Phospho-D-gluconate. Reaction R02035.
3) 6-Phospho-D-gluconate <=> D-Ribulose 5-phosphate. 6-Phospho-D-gluconate + NADP+ <=> D-Ribulose 5-phosphate + CO2 + NADPH + H+ (R01528, EC 1.1.1.44). Catalysed by 6-phosphogluconate dehydrogenase: gnd (IAE16_05045). Alternatively: 6-Phospho-D-gluconate + NAD+ <=> D-Ribulose 5-phosphate + CO2 + NADH + H+ (R10221, EC 1.1.1.343). Catalysed by 6-phosphogluconate dehydrogenase: gnd.
4) D-Ribulose 5-phosphate <=> D-Xylulose 5-phosphate. Reaction R01529.
5) From the product of step 3: D-Ribulose 5-phosphate <=> D-Ribose 5-phosphate. Reaction R01056 (rpiB), as in step 5 of module M00007.
6) D-Ribose 5-phosphate + D-Xylulose 5-phosphate <=> Sedoheptulose 7-phosphate + D-Glyceraldehyde 3-phosphate. Reaction R01641 (tkt), as in step 3 of module M00007.
7) Sedoheptulose 7-phosphate + D-Glyceraldehyde 3-phosphate <=> D-Erythrose 4-phosphate + D-Fructose 6-phosphate. Reaction R08575 (fsa), as in step 2 of module M00007.
8) D-Erythrose 4-phosphate + D-Xylulose 5-phosphate <=> D-Fructose 6-phosphate + D-Glyceraldehyde 3-phosphate. Reaction R01067 (tkt), as in step 1 of module M00007.
9) D-Fructose 6-phosphate <=> alpha-D-Glucose 6-phosphate. alpha-D-Glucose 6-phosphate <=> D-Fructose 6-phosphate (R13199, EC 5.3.1.9). Catalysed by glucose/mannose-6-phosphate isomerase: IAE16_02910.
10) alpha-D-Glucose 6-phosphate <=> beta-D-Glucose 6-phosphate (R02739, EC 5.3.1.9). Catalysed by glucose/mannose-6-phosphate isomerase: IAE16_02910.

Heme biosynthesis, plants and bacteria, glutamate => heme (module M00121, partly present):
1) L-Glutamate <=> L-Glutamyl-tRNA(Glu). tRNA(Glu) + L-Glutamate + ATP <=> L-Glutamyl-tRNA(Glu) + Diphosphate + AMP (R05578, EC 6.1.1.24). Catalysed by nondiscriminating glutamyl-tRNA synthetase: gltX (IAE16_08705).
2) L-Glutamyl-tRNA(Glu) <=> (S)-4-Amino-5-oxopentanoate. L-Glutamyl-tRNA(Glu) + NADPH + H+ <=> (S)-4-Amino-5-oxopentanoate + tRNA(Glu) + NADP+ (R04109, EC 1.2.1.70). Catalysed by glutamyl-tRNA reductase: hemA (IAE16_08795).
3) (S)-4-Amino-5-oxopentanoate <=> 5-Aminolevulinate. Reaction R02272.
4) 5-Aminolevulinate <=> Porphobilinogen. 2 5-Aminolevulinate <=> Porphobilinogen + 2 H2O (R00036, EC 4.2.1.24). Catalysed by porphobilinogen synthase: hemB (IAE16_09055).
5) Porphobilinogen <=> Hydroxymethylbilane. 4 Porphobilinogen + H2O <=> Hydroxymethylbilane + 4 Ammonia (R00084, EC 2.5.1.61). Catalysed by hydroxymethylbilane synthase: hemC (IAE16_09040).
6) Hydroxymethylbilane <=> Uroporphyrinogen III. Reaction R03165.
7) Uroporphyrinogen III <=> Coproporphyrinogen III. Uroporphyrinogen III <=> Coproporphyrinogen III + 4 CO2 (R03197, EC 4.1.1.37). Catalysed by uroporphyrinogen decarboxylase: hemE (IAE16_09240).
8) Coproporphyrinogen III <=> Protoporphyrinogen IX. Coproporphyrinogen III + 2 S-Adenosyl-L-methionine <=> Protoporphyrinogen IX + 2 CO2 + 2 L-Methionine + 2 5'-Deoxyadenosine (R06895, EC 1.3.98.3). Catalysed by oxygen-independent coproporphyrinogen III oxidase: hemN (IAE16_00890).
9) Protoporphyrinogen IX <=> Protoporphyrin. Protoporphyrinogen IX + 3 Oxygen <=> Protoporphyrin + 3 Hydrogen peroxide (R03222, EC 1.3.3.4). Catalysed by protoporphyrinogen/coproporphyrinogen III oxidase: hemG (IAE16_02465).
10) Protoporphyrin <=> Heme. Protoporphyrin + Fe2+ <=> Heme + 2 H+ (R00310, EC 4.98.1.1). Catalysed by protoporphyrin/coproporphyrin ferrochelatase: hemH (IAE16_03860).

Histidine biosynthesis, PRPP => histidine (module M00026, partly present):
1) 5-Phospho-alpha-D-ribose 1-diphosphate <=> 1-(5-Phospho-D-ribosyl)-ATP. 1-(5-Phospho-D-ribosyl)-ATP + Diphosphate <=> ATP + 5-Phospho-alpha-D-ribose 1-diphosphate (R01071, EC 2.4.2.17). Catalysed by ATP phosphoribosyltransferase: hisG (IAE16_09535).
2) 1-(5-Phospho-D-ribosyl)-ATP <=> Phosphoribosyl-AMP. 1-(5-Phospho-D-ribosyl)-ATP + H2O <=> Phosphoribosyl-AMP + Diphosphate (R04035, EC 3.6.1.31). Catalysed by phosphoribosyl-AMP cyclohydrolase / phosphoribosyl-ATP pyrophosphohydrolase: hisIE (IAE16_04115).
3) Phosphoribosyl-AMP <=> 5-(5-Phospho-D-ribosylaminoformimino)-1-(5-phosphoribosyl)-imidazole-4-carboxamide. Phosphoribosyl-AMP + H2O <=> 5-(5-Phospho-D-ribosylaminoformimino)-1-(5-phosphoribosyl)-imidazole-4-carboxamide (R04037, EC 3.5.4.19). Catalysed by phosphoribosyl-AMP cyclohydrolase / phosphoribosyl-ATP pyrophosphohydrolase: hisIE.
4) 5-(5-Phospho-D-ribosylaminoformimino)-1-(5-phosphoribosyl)-imidazole-4-carboxamide <=> N-(5'-Phospho-D-1'-ribulosylformimino)-5-amino-1-(5''-phospho-D-ribosyl)-4-imidazolecarboxamide. Reaction R04640.
5) N-(5'-Phospho-D-1'-ribulosylformimino)-5-amino-1-(5''-phospho-D-ribosyl)-4-imidazolecarboxamide <=> D-erythro-1-(Imidazol-4-yl)glycerol 3-phosphate. N-(5'-Phospho-D-1'-ribulosylformimino)-5-amino-1-(5''-phospho-D-ribosyl)-4-imidazolecarboxamide + L-Glutamine <=> D-erythro-1-(Imidazol-4-yl)glycerol 3-phosphate + 1-(5'-Phosphoribosyl)-5-amino-4-imidazolecarboxamide + L-Glutamate (R04558, EC 4.3.2.10). Catalysed by imidazole glycerol-phosphate synthase subunit HisF: hisF (IAE16_09165); imidazole glycerol-phosphate synthase subunit HisH: hisH (IAE16_07305).
6) D-erythro-1-(Imidazol-4-yl)glycerol 3-phosphate <=> 3-(Imidazol-4-yl)-2-oxopropyl phosphate. Reaction R03457.
7) 3-(Imidazol-4-yl)-2-oxopropyl phosphate <=> L-Histidinol phosphate. L-Histidinol phosphate + 2-Oxoglutarate <=> 3-(Imidazol-4-yl)-2-oxopropyl phosphate + L-Glutamate (R03243, EC 2.6.1.9). Catalysed by histidinol-phosphate aminotransferase: hisC (IAE16_06415).
8) L-Histidinol phosphate <=> L-Histidinol. Reaction R03013.
9) L-Histidinol <=> L-Histidinal. L-Histidinol + NAD+ <=> L-Histidinal + NADH + H+ (R03012, EC 1.1.1.23). Catalysed by histidinol dehydrogenase: hisD (IAE16_07810).
10) L-Histidinal <=> L-Histidine. L-Histidinal + H2O + NAD+ <=> L-Histidine + NADH + H+ (R01163, EC 1.1.1.23). Catalysed by histidinol dehydrogenase: hisD.

Heme biosynthesis, bacteria, glutamyl-tRNA => coproporphyrin III => heme (module M00926, partly present):
1) L-Glutamyl-tRNA(Glu) <=> (S)-4-Amino-5-oxopentanoate. Reaction R04109 (hemA), as in step 2 of module M00121.
2) (S)-4-Amino-5-oxopentanoate <=> 5-Aminolevulinate. Reaction R02272.
3) 5-Aminolevulinate <=> Porphobilinogen. Reaction R00036 (hemB), as in step 4 of module M00121.
4) Porphobilinogen <=> Hydroxymethylbilane. Reaction R00084 (hemC), as in step 5 of module M00121.
5) Hydroxymethylbilane <=> Uroporphyrinogen III. Reaction R03165.
6) Uroporphyrinogen III <=> Coproporphyrinogen III. Reaction R03197 (hemE), as in step 7 of module M00121.
7) Coproporphyrinogen III <=> Coproporphyrin III. Coproporphyrinogen III + 3 Oxygen <=> Coproporphyrin III + 3 Hydrogen peroxide (R04178, EC 1.3.3.15). Catalysed by protoporphyrinogen/coproporphyrinogen III oxidase: hemG.
8) Coproporphyrin III <=> Fe-coproporphyrin III. Fe-coproporphyrin III + 2 H+ <=> Coproporphyrin III + Fe2+ (R11329, EC 4.99.1.9). Catalysed by protoporphyrin/coproporphyrin ferrochelatase: hemH.
9) Fe-coproporphyrin III <=> Heme. Reaction R11522.

KDO2-lipid A biosynthesis, Raetz pathway, LpxL-LpxM type (module M00060, partly present):
1) UDP-N-acetyl-alpha-D-glucosamine <=> UDP-3-O-(3-hydroxytetradecanoyl)-N-acetylglucosamine. (3R)-3-Hydroxytetradecanoyl-[acyl-carrier protein] + UDP-N-acetyl-alpha-D-glucosamine <=> Acyl-carrier protein + UDP-3-O-(3-hydroxytetradecanoyl)-N-acetylglucosamine (R04567, EC 2.3.1.129). Catalysed by UDP-N-acetylglucosamine acyltransferase: lpxA (IAE16_08985).
2) UDP-3-O-(3-hydroxytetradecanoyl)-N-acetylglucosamine <=> UDP-3-O-(3-hydroxytetradecanoyl)-D-glucosamine. UDP-3-O-(3-hydroxytetradecanoyl)-N-acetylglucosamine + H2O <=> UDP-3-O-(3-hydroxytetradecanoyl)-D-glucosamine + Acetate (R04587, EC 3.5.1.108). Catalysed by UDP-3-O-[3-hydroxymyristoyl] N-acetylglucosamine deacetylase: lpxC (IAE16_04265).
3) UDP-3-O-(3-hydroxytetradecanoyl)-D-glucosamine <=> UDP-2,3-bis(3-hydroxytetradecanoyl)glucosamine. UDP-3-O-(3-hydroxytetradecanoyl)-D-glucosamine + (3R)-3-Hydroxytetradecanoyl-[acyl-carrier protein] <=> UDP-2,3-bis(3-hydroxytetradecanoyl)glucosamine + Acyl-carrier protein (R04550, EC 2.3.1.191). Catalysed by UDP-3-O-[3-hydroxymyristoyl] glucosamine N-acyltransferase: lpxD (IAE16_01790).
4) UDP-2,3-bis(3-hydroxytetradecanoyl)glucosamine <=> Lipid X. Reaction R04549.
5) UDP-2,3-bis(3-hydroxytetradecanoyl)glucosamine + Lipid X <=> Lipid A disaccharide. UDP-2,3-bis(3-hydroxytetradecanoyl)glucosamine + Lipid X <=> UDP + Lipid A disaccharide (R04606, EC 2.4.1.182). Catalysed by lipid-A-disaccharide synthase: lpxB (IAE16_07880).
6) Lipid A disaccharide <=> 2,3,2'3'-Tetrakis(3-hydroxytetradecanoyl)-D-glucosaminyl-1,6-beta-D-glucosamine 1,4'-bisphosphate. ATP + Lipid A disaccharide <=> ADP + 2,3,2'3'-Tetrakis(3-hydroxytetradecanoyl)-D-glucosaminyl-1,6-beta-D-glucosamine 1,4'-bisphosphate (R04657, EC 2.7.1.130). Catalysed by tetraacyldisaccharide 4'-kinase: lpxK (IAE16_00270).
7) 2,3,2'3'-Tetrakis(3-hydroxytetradecanoyl)-D-glucosaminyl-1,6-beta-D-glucosamine 1,4'-bisphosphate <=> 3-Deoxy-D-manno-octulosonyl-lipid IV(A). Reaction R04658.
8) 3-Deoxy-D-manno-octulosonyl-lipid IV(A) <=> KDO2-lipid IVA. Reaction R05074.
9) KDO2-lipid IVA <=> Lauroyl-KDO2-lipid IV(A). Reaction R05146.
10) Lauroyl-KDO2-lipid IV(A) <=> KDO2-lipid A. Reaction R05075.

Gluconeogenesis, oxaloacetate => fructose-6P (module M00003, partly present):
1) Oxaloacetate <=> Phosphoenolpyruvate. Reaction R00431 or R00726 or R00341.
2) Phosphoenolpyruvate <=> 2-Phospho-D-glycerate. 2-Phospho-D-glycerate <=> Phosphoenolpyruvate + H2O (R00658, EC 4.2.1.11). Catalysed by enolase 1/2/3: eno (IAE16_04365).
3) 2-Phospho-D-glycerate <=> 3-Phospho-D-glycerate. Reaction R01518.
4) 3-Phospho-D-glycerate <=> 3-Phospho-D-glyceroyl phosphate. Reaction R01512.
5) 3-Phospho-D-glyceroyl phosphate <=> D-Glyceraldehyde 3-phosphate. D-Glyceraldehyde 3-phosphate + Orthophosphate + NAD+ <=> 3-Phospho-D-glyceroyl phosphate + NADH + H+ (R01061, EC 1.2.1.12). Catalysed by glyceraldehyde 3-phosphate dehydrogenase (phosphorylating): gap (IAE16_09265).
6) D-Glyceraldehyde 3-phosphate <=> Glycerone phosphate (R01015, EC 5.3.1.1). Catalysed by triosephosphate isomerase (TIM): tpiA (IAE16_03745).
7) Glycerone phosphate + D-Glyceraldehyde 3-phosphate <=> D-Fructose 1,6-bisphosphate. D-Fructose 1,6-bisphosphate <=> Glycerone phosphate + D-Glyceraldehyde 3-phosphate (R01068, EC 4.1.2.13). Catalysed by fructose 1,6-bisphosphate aldolase/phosphatase: fbp (IAE16_09125); fructose-bisphosphate aldolase / 2-amino-3,7-dideoxy-D-threo-hept-6-ulosonate synthase: IAE16_05120.
8) D-Fructose 1,6-bisphosphate <=> D-Fructose 6-phosphate. D-Fructose 1,6-bisphosphate + H2O <=> D-Fructose 6-phosphate + Orthophosphate (R00762, EC 3.1.3.11). Catalysed by fructose 1,6-bisphosphate aldolase/phosphatase: fbp.

C5 isoprenoid biosynthesis, non-mevalonate pathway (module M00096, partly present):
1) D-Glyceraldehyde 3-phosphate + Pyruvate <=> 1-Deoxy-D-xylulose 5-phosphate. Reaction R05636.
2) 1-Deoxy-D-xylulose 5-phosphate <=> 2-C-Methyl-D-erythritol 4-phosphate. 2-C-Methyl-D-erythritol 4-phosphate + NADP+ <=> 1-Deoxy-D-xylulose 5-phosphate + NADPH + H+ (R05688, EC 1.1.1.267). Catalysed by 1-deoxy-D-xylulose-5-phosphate reductoisomerase: dxr (IAE16_04410).
3) 2-C-Methyl-D-erythritol 4-phosphate <=> 4-(Cytidine 5'-diphospho)-2-C-methyl-D-erythritol. Reaction R05633.
